A KEGG organism pathway
Organism: Phocaeicola salanitronis (Prokaryotes > Bacteria > Bacteroidota > Phocaeicola) (part 4 of 6)
Genes are placed on KEGG's reference pathway by orthology. The organism may not use every step.

Reaction sequence 53 (genes listed for only part of it):
2. D-Fructuronate <=> D-Mannonate. Reaction R02454. No gene is listed for this step.
3. D-Mannonate <=> 2-Dehydro-3-deoxy-D-gluconate. D-Mannonate <=> 2-Dehydro-3-deoxy-D-gluconate + H2O (R05606, EC 4.2.1.8). Catalysed by mannonate dehydratase: Bacsa_2824.
4. 2-Dehydro-3-deoxy-D-gluconate <=> 2-Dehydro-3-deoxy-6-phospho-D-gluconate. Reaction R01541 (Bacsa_1730, Bacsa_3562), as in step 4 of reaction sequence 20.
5. 2-Dehydro-3-deoxy-6-phospho-D-gluconate <=> Pyruvate + D-Glyceraldehyde 3-phosphate. Reaction R05605 (Bacsa_3563), as in step 5 of reaction sequence 20.

Reaction sequence 54 (genes listed for only part of it):
1. Acetyl-CoA <=> Malonyl-CoA. ATP + Acetyl-CoA + HCO3- <=> ADP + Orthophosphate + Malonyl-CoA (R00742, EC 6.4.1.2). Catalysed by acetyl-CoA carboxylase, biotin carboxylase subunit: Bacsa_0811.
2. Malonyl-CoA <=> Malonyl-[acyl-carrier protein]. Malonyl-CoA + Acyl-carrier protein <=> CoA + Malonyl-[acyl-carrier protein] (R01626, EC 2.3.1.39). Catalysed by [acyl-carrier-protein] S-malonyltransferase: Bacsa_2991.
3. From the substrate of step 1: Acetyl-CoA <=> Acetyl-[acyl-carrier protein]. Reaction R01624. No gene is listed for this step.
4. Acetyl-[acyl-carrier protein] + Malonyl-[acyl-carrier protein] <=> Acetoacetyl-[acp]. Reaction R04355 (Bacsa_3278, Bacsa_2234), as in step 1 of reaction sequence 1.
  Alternative to steps 3-4: Acetyl-CoA + Malonyl-[acyl-carrier protein] <=> Acetoacetyl-[acp]. Acetyl-CoA + Malonyl-[acyl-carrier protein] <=> Acetoacetyl-[acp] + CoA + CO2 (R10707, EC 2.3.1.180). Catalysed by 3-oxoacyl-[acyl-carrier-protein] synthase III: Bacsa_1059, Bacsa_2719, Bacsa_3684.

Reaction sequence 55 (genes listed for only part of it):
1. AMP <=> IMP. Reaction R00181. No gene is listed for this step.
2. IMP <=> Inosine. IMP + H2O <=> Inosine + Orthophosphate (R01126, EC 3.1.3.5). Catalysed by 5'-nucleotidase: Bacsa_3012; 5'/3'-nucleotidase: Bacsa_1491.
3. From the substrate of step 1: AMP <=> Adenosine. AMP + H2O <=> Adenosine + Orthophosphate (R00183, EC 3.1.3.5). Catalysed by 5'-nucleotidase: Bacsa_3012; 5'/3'-nucleotidase: Bacsa_1491.
4. Adenosine <=> Inosine. Adenosine + H2O <=> Inosine + Ammonia (R01560, EC 3.5.4.4). Catalysed by purine-nucleoside/S-methyl-5'-thioadenosine phosphorylase / adenosine deaminase: Bacsa_1852.
5. Inosine <=> Hypoxanthine. Inosine + Orthophosphate <=> Hypoxanthine + alpha-D-Ribose 1-phosphate (R01863, EC 2.4.2.1). Catalysed by purine-nucleoside phosphorylase: Bacsa_2585; purine-nucleoside/S-methyl-5'-thioadenosine phosphorylase / adenosine deaminase: Bacsa_1852.
6. Hypoxanthine <=> Xanthine. Reaction R01768 or R01769. No gene is listed for this step.
7. Xanthine <=> Urate. Reaction R02103 or R02107. No gene is listed for this step.

Reaction sequence 56 (genes listed for only part of it):
1. D-Fructose 6-phosphate <=> D-Glucosamine 6-phosphate. L-Glutamine + D-Fructose 6-phosphate <=> L-Glutamate + D-Glucosamine 6-phosphate (R00768, EC 2.6.1.16). Catalysed by glutamine---fructose-6-phosphate transaminase (isomerizing): Bacsa_0691.
2. D-Glucosamine 6-phosphate <=> alpha-D-Glucosamine 1-phosphate. Reaction R02060. No gene is listed for this step.
3. alpha-D-Glucosamine 1-phosphate <=> N-Acetyl-alpha-D-glucosamine 1-phosphate. Reaction R05332. No gene is listed for this step.
4. N-Acetyl-alpha-D-glucosamine 1-phosphate <=> UDP-N-acetyl-alpha-D-glucosamine. Reaction R00416. No gene is listed for this step.
5. UDP-N-acetyl-alpha-D-glucosamine <=> UDP-N-acetyl-3-(1-carboxyvinyl)-D-glucosamine. Phosphoenolpyruvate + UDP-N-acetyl-alpha-D-glucosamine <=> UDP-N-acetyl-3-(1-carboxyvinyl)-D-glucosamine + Orthophosphate (R00660, EC 2.5.1.7). Catalysed by UDP-N-acetylglucosamine 1-carboxyvinyltransferase: Bacsa_1461.
6. UDP-N-acetyl-3-(1-carboxyvinyl)-D-glucosamine <=> UDP-N-acetylmuramate. UDP-N-acetylmuramate + NAD+ <=> UDP-N-acetyl-3-(1-carboxyvinyl)-D-glucosamine + NADH + H+ (R03191, EC 1.3.1.98). Catalysed by UDP-N-acetylmuramate dehydrogenase: Bacsa_0989, Bacsa_2752. Alternatively: UDP-N-acetylmuramate + NADP+ <=> UDP-N-acetyl-3-(1-carboxyvinyl)-D-glucosamine + NADPH + H+ (R03192, EC 1.3.1.98). Catalysed by UDP-N-acetylmuramate dehydrogenase: Bacsa_0989, Bacsa_2752.

Reaction sequence 57:
1. Chorismate <=> Prephenate (R01715, EC 5.4.99.5). Catalysed by chorismate mutase: Bacsa_2906.
2. Prephenate <=> Phenylpyruvate. Prephenate <=> Phenylpyruvate + H2O + CO2 (R01373, EC 4.2.1.51). Catalysed by prephenate dehydratase: Bacsa_2908.
3. Phenylpyruvate <=> L-Phenylalanine. L-Phenylalanine + 2-Oxoglutarate <=> Phenylpyruvate + L-Glutamate (R00694, EC 2.6.1.1, 2.6.1.9). Catalysed by aspartate aminotransferase: Bacsa_0923, Bacsa_3288; histidinol-phosphate aminotransferase: Bacsa_1547.

Reaction sequence 58:
1. Dimethylallyl diphosphate + Isopentenyl diphosphate <=> Geranyl diphosphate. Dimethylallyl diphosphate + Isopentenyl diphosphate <=> Diphosphate + Geranyl diphosphate (R01658, EC 2.5.1.1). Catalysed by geranylgeranyl diphosphate synthase, type II: Bacsa_3343.
2. Geranyl diphosphate + Isopentenyl diphosphate <=> trans,trans-Farnesyl diphosphate. Geranyl diphosphate + Isopentenyl diphosphate <=> Diphosphate + trans,trans-Farnesyl diphosphate (R02003, EC 2.5.1.10). Catalysed by geranylgeranyl diphosphate synthase, type II: Bacsa_3343.
3. trans,trans-Farnesyl diphosphate + Isopentenyl diphosphate <=> Geranylgeranyl diphosphate. trans,trans-Farnesyl diphosphate + Isopentenyl diphosphate <=> Diphosphate + Geranylgeranyl diphosphate (R02061, EC 2.5.1.29). Catalysed by geranylgeranyl diphosphate synthase, type II: Bacsa_3343.

Reaction sequence 59:
1. Propanoyl-CoA <=> (S)-Methylmalonyl-CoA. ATP + Propanoyl-CoA + HCO3- <=> ADP + Orthophosphate + (S)-Methylmalonyl-CoA (R01859, EC 6.4.1.3). Catalysed by propionyl-CoA carboxylase beta subunit: Bacsa_0809.
2. (S)-Methylmalonyl-CoA <=> (R)-Methylmalonyl-CoA. (R)-Methylmalonyl-CoA <=> (S)-Methylmalonyl-CoA (R02765, EC 5.1.99.1). Catalysed by methylmalonyl-CoA/ethylmalonyl-CoA epimerase: Bacsa_2931.
3. (R)-Methylmalonyl-CoA <=> Succinyl-CoA (R00833, EC 5.4.99.2). Catalysed by methylmalonyl-CoA mutase: Bacsa_0551, Bacsa_0553.

Reaction sequence 60 (genes listed for only part of it):
1. D-Galactose <=> alpha-D-Galactose (R10619, EC 5.1.3.3). Catalysed by aldose 1-epimerase: Bacsa_0721, Bacsa_0918, Bacsa_3632.
2. alpha-D-Galactose <=> alpha-D-Galactose 1-phosphate. ATP + alpha-D-Galactose <=> ADP + alpha-D-Galactose 1-phosphate (R01092, EC 2.7.1.6). Catalysed by galactokinase: Bacsa_0920.
3. alpha-D-Galactose 1-phosphate + UDP-glucose <=> UDP-alpha-D-galactose + D-Glucose 1-phosphate. Reaction R00955. No gene is listed for this step.
4. UDP-alpha-D-galactose <=> UDP-glucose. Reaction R00291 (Bacsa_2810), as in step 1 of reaction sequence 38.

Reaction sequence 61 (genes listed for only part of it):
1. D-Glucose 1-phosphate <=> ADP-glucose. Reaction R00948. No gene is listed for this step.
2. ADP-glucose <=> Amylose. ADP-glucose + Amylose <=> ADP + Amylose (R02421, EC 2.4.1.21). Catalysed by starch synthase: Bacsa_0258.
3. Amylose <=> Starch (R02110, EC 2.4.1.18). Catalysed by 1,4-alpha-glucan branching enzyme: Bacsa_0615.
4. Starch <=> Maltodextrin. Starch + n H2O <=> (n+1) Maltodextrin (R11261, EC 3.2.1.68). Catalysed by isoamylase: Bacsa_1835.
5. Maltodextrin <=> 1-alpha-D-[(1->4)-alpha-D-Glucosyl](n-1)-alpha-D-glucopyranoside. Reaction R01824. No gene is listed for this step.
6. 1-alpha-D-[(1->4)-alpha-D-Glucosyl](n-1)-alpha-D-glucopyranoside <=> alpha,alpha-Trehalose. Reaction R11256. No gene is listed for this step.

Reaction sequence 62 (genes listed for only part of it):
1. L-Methionine <=> S-Adenosyl-L-methionine. Orthophosphate + Diphosphate + S-Adenosyl-L-methionine <=> ATP + L-Methionine + H2O (R00177, EC 2.5.1.6). Catalysed by S-adenosylmethionine synthetase: Bacsa_2308.
2. S-Adenosyl-L-methionine <=> S-Adenosyl-L-homocysteine. Reaction R10404. No gene is listed for this step.
3. S-Adenosyl-L-homocysteine <=> S-Ribosyl-L-homocysteine. S-Adenosyl-L-homocysteine + H2O <=> S-Ribosyl-L-homocysteine + Adenine (R00194, EC 3.2.2.9). Catalysed by adenosylhomocysteine nucleosidase: Bacsa_2327.
4. S-Ribosyl-L-homocysteine <=> L-Homocysteine. S-Ribosyl-L-homocysteine <=> (S)-4,5-Dihydroxypentane-2,3-dione + L-Homocysteine (R01291, EC 4.4.1.21). Catalysed by S-ribosylhomocysteine lyase: Bacsa_2326.
5. L-Homocysteine <=> L-Cystathionine. Reaction R10305. No gene is listed for this step.
6. L-Cystathionine <=> L-Cysteine. Reaction R01001. No gene is listed for this step.

Reaction sequence 63 (genes listed for only part of it):
1. GMP <=> Guanosine. GMP + H2O <=> Guanosine + Orthophosphate (R01227, EC 3.1.3.5). Catalysed by 5'-nucleotidase: Bacsa_3012; 5'/3'-nucleotidase: Bacsa_1491.
2. Guanosine <=> Guanine. Guanosine + Orthophosphate <=> Guanine + alpha-D-Ribose 1-phosphate (R02147, EC 2.4.2.1). Catalysed by purine-nucleoside phosphorylase: Bacsa_2585; purine-nucleoside/S-methyl-5'-thioadenosine phosphorylase / adenosine deaminase: Bacsa_1852.
3. Guanine <=> Xanthine. Guanine + H2O <=> Xanthine + Ammonia (R01676, EC 3.5.4.3). Catalysed by guanine deaminase: Bacsa_1873.
4. Xanthine <=> Urate. Reaction R02103 or R02107. No gene is listed for this step.

Reaction sequence 64 (genes listed for only part of it):
1. 5-(2-Hydroxyethyl)-4-methylthiazole <=> 4-Methyl-5-(2-phosphooxyethyl)thiazole. Reaction R04448. No gene is listed for this step.
2. New starting compound: 4-Amino-5-hydroxymethyl-2-methylpyrimidine <=> 4-Amino-2-methyl-5-(phosphooxymethyl)pyrimidine. ATP + 4-Amino-5-hydroxymethyl-2-methylpyrimidine <=> ADP + 4-Amino-2-methyl-5-(phosphooxymethyl)pyrimidine (R03471, EC 2.7.1.49). Catalysed by hydroxymethylpyrimidine/phosphomethylpyrimidine kinase: Bacsa_2992.
3. 4-Amino-2-methyl-5-(phosphooxymethyl)pyrimidine <=> 4-Amino-5-hydroxymethyl-2-methylpyrimidine diphosphate. Reaction R04509 (Bacsa_2992), as in step 7 of reaction sequence 48.
4. 4-Amino-5-hydroxymethyl-2-methylpyrimidine diphosphate + 4-Methyl-5-(2-phosphooxyethyl)thiazole <=> Thiamin monophosphate. 4-Amino-5-hydroxymethyl-2-methylpyrimidine diphosphate + 4-Methyl-5-(2-phosphooxyethyl)thiazole <=> Diphosphate + Thiamin monophosphate (R03223, EC 2.5.1.3). Catalysed by thiamine-phosphate pyrophosphorylase: Bacsa_3605, Bacsa_3611.

Further reactions:
  2-Hydroxymuconate <=> gamma-Oxalocrotonate (R03966, EC 5.3.2.6). Catalysed by 4-oxalocrotonate tautomerase: Bacsa_1842.
  4-Hydroxy-2-oxopentanoate <=> Pyruvate + Acetaldehyde. Acetaldehyde + Pyruvate <=> 4-Hydroxy-2-oxopentanoate (R00750, EC 4.1.3.39). Catalysed by 4-hydroxy 2-oxovalerate aldolase: Bacsa_0074.
  2-Hydroxy-5-methyl-cis,cis-muconate <=> 2-Oxo-5-methyl-cis-muconate (R05389, EC 5.3.2.6). Catalysed by 4-oxalocrotonate tautomerase: Bacsa_1842.
  (2S)-Ethylmalonyl-CoA <=> (2R)-Ethylmalonyl-CoA (R09979, EC 5.1.99.1). Catalysed by methylmalonyl-CoA/ethylmalonyl-CoA epimerase: Bacsa_2931.
  2-Oxoglutarate <=> L-Glutamate. L-Glutamate + NADP+ + H2O <=> 2-Oxoglutarate + Ammonia + NADPH + H+ (R00248, EC 1.4.1.13, 1.4.1.4). Catalysed by glutamate dehydrogenase (NADP+): Bacsa_1623, Bacsa_1653; glutamate synthase (NADPH) large chain: Bacsa_2706; glutamate synthase (NADPH) small chain: Bacsa_0135, Bacsa_1818, Bacsa_2705.
  5'-Methylthioadenosine <=> 5-Methylthio-D-ribose. 5'-Methylthioadenosine + H2O <=> Adenine + 5-Methylthio-D-ribose (R01401, EC 3.2.2.9). Catalysed by adenosylhomocysteine nucleosidase: Bacsa_2327.
  5'-Methylthioadenosine <=> S-Methyl-5-thio-D-ribose 1-phosphate. 5'-Methylthioadenosine + Orthophosphate <=> Adenine + S-Methyl-5-thio-D-ribose 1-phosphate (R01402, EC 2.4.2.28). Catalysed by purine-nucleoside/S-methyl-5'-thioadenosine phosphorylase / adenosine deaminase: Bacsa_1852.
  Cobyrinate <=> Cob(II)yrinate a,c diamide. Cobyrinate + 2 L-Glutamine + 2 ATP + 2 H2O <=> Cob(II)yrinate a,c diamide + 2 L-Glutamate + 2 ADP + 2 Orthophosphate (R05815, EC 6.3.5.11). Catalysed by cobyrinic acid a,c-diamide synthase: Bacsa_0560.
  Hydrogenobyrinate <=> Hydrogenobyrinate a,c diamide. Hydrogenobyrinate + 2 L-Glutamine + 2 ATP + 2 H2O <=> Hydrogenobyrinate a,c diamide + 2 Orthophosphate + 2 L-Glutamate + 2 ADP (R05224, EC 6.3.5.9). Catalysed by cobyrinic acid a,c-diamide synthase: Bacsa_0560.
  Hydroxypyruvate <=> D-Glycerate. D-Glycerate + NAD+ <=> Hydroxypyruvate + NADH + H+ (R01388, EC 1.1.1.29). Catalysed by glycerate dehydrogenase: Bacsa_1522.
  D-Glycerate <=> 2-Phospho-D-glycerate. D-Glycerate + ATP <=> 2-Phospho-D-glycerate + ADP (R08572, EC 2.7.1.165). Catalysed by glycerate 2-kinase: Bacsa_1428.
  alpha-D-Glucose 6-phosphate <=> beta-D-Glucose 6-phosphate (R02739, EC 5.3.1.9). Catalysed by glucose-6-phosphate isomerase: Bacsa_0190.
  L-Glutamate <=> L-Glutamyl-tRNA(Glu). tRNA(Glu) + L-Glutamate + ATP <=> L-Glutamyl-tRNA(Glu) + Diphosphate + AMP (R05578, EC 6.1.1.17). Catalysed by glutamyl-tRNA synthetase: Bacsa_2189.
  2-Phosphoglycolate <=> Glycolate. 2-Phosphoglycolate + H2O <=> Glycolate + Orthophosphate (R01334, EC 3.1.3.18). Catalysed by phosphoglycolate phosphatase: Bacsa_0844, Bacsa_1240, Bacsa_3295.
  Uridine <=> alpha-D-Ribose 1-phosphate. Uridine + Orthophosphate <=> Uracil + alpha-D-Ribose 1-phosphate (R01876, EC 2.4.2.3). Catalysed by uridine phosphorylase: Bacsa_0532.
  2-Methoxy-6-all-trans-polyprenyl-1,4-benzoquinol <=> 5-Methoxy-2-methyl-3-(all-trans-polyprenyl)benzene-1,4-diol. S-Adenosyl-L-methionine + 2-Methoxy-6-all-trans-polyprenyl-1,4-benzoquinol <=> S-Adenosyl-L-homocysteine + 5-Methoxy-2-methyl-3-(all-trans-polyprenyl)benzene-1,4-diol (R09737, EC 2.1.1.201). Catalysed by demethylmenaquinone methyltransferase / 2-methoxy-6-polyprenyl-1,4-benzoquinol methylase: Bacsa_0143.
  UDP-glucose <=> UDP-glucuronate. UDP-glucose + H2O + 2 NAD+ <=> UDP-glucuronate + 2 NADH + 2 H+ (R00286, EC 1.1.1.22). Catalysed by UDPglucose 6-dehydrogenase: Bacsa_0237, Bacsa_3452.
  D-Xylulose <=> D-Xylulose 5-phosphate. ATP + D-Xylulose <=> ADP + D-Xylulose 5-phosphate (R01639, EC 2.7.1.17). Catalysed by xylulokinase: Bacsa_2994.
  N-Succinyl-2-L-amino-6-oxoheptanedioate <=> N-Succinyl-LL-2,6-diaminoheptanedioate. N-Succinyl-LL-2,6-diaminoheptanedioate + 2-Oxoglutarate <=> N-Succinyl-2-L-amino-6-oxoheptanedioate + L-Glutamate (R04475, EC 2.6.1.17). Catalysed by acetylornithine/N-succinyldiaminopimelate aminotransferase: Bacsa_2849.
  Cob(II)yrinate a,c diamide <=> Adenosyl cobyrinate a,c diamide. 2 ATP + 2 Cob(II)yrinate a,c diamide + [Reduced NADPH---hemoprotein reductase] <=> 2 Triphosphate + 2 Adenosyl cobyrinate a,c diamide + [Oxidized NADPH---hemoprotein reductase] (R12184, EC 2.5.1.17). Catalysed by cob(I)alamin adenosyltransferase: Bacsa_2068.
  (GlcA)2 (GlcNAc)2 (S)2 <=> (GlcA)2 (GlcNAc)1 (S)2. G13038 + H2O <=> G13039 + N-Acetyl-D-glucosamine (R07816, EC 3.2.1.50). Catalysed by alpha-N-acetylglucosaminidase: Bacsa_2394.
  Phenylacetic acid <=> Phenylacetyl-CoA. ATP + Phenylacetic acid + CoA <=> AMP + Diphosphate + Phenylacetyl-CoA (R02539, EC 6.2.1.30). Catalysed by phenylacetate-CoA ligase: Bacsa_0901.
  L-Leucine <=> 4-Methyl-2-oxopentanoate. L-Leucine + 2-Oxoglutarate <=> 4-Methyl-2-oxopentanoate + L-Glutamate (R01090, EC 2.6.1.42). Catalysed by branched-chain amino acid aminotransferase: Bacsa_3322.
  Oxaloacetate <=> L-Aspartate. L-Aspartate + 2-Oxoglutarate <=> Oxaloacetate + L-Glutamate (R00355, EC 2.6.1.1). Catalysed by aspartate aminotransferase: Bacsa_0923, Bacsa_3288.
  Anthraniloyl-CoA <=> 2-Methylquinolin-4-ol. Anthraniloyl-CoA + 2 Malonyl-CoA <=> 2-Methylquinolin-4-ol + 3 CO2 + 3 CoA (R12049, EC 2.3.1.-). Catalysed by acyl carrier protein: Bacsa_2233, Bacsa_3279.
  Indoleglycerol phosphate <=> Indole. Indoleglycerol phosphate <=> Indole + D-Glyceraldehyde 3-phosphate (R02340, EC 4.2.1.20). Catalysed by tryptophan synthase alpha chain: Bacsa_2950; tryptophan synthase beta chain: Bacsa_2956; tryptophan synthase beta chain: Bacsa_0026.
  L-2-Amino-6-oxoheptanedioate <=> meso-2,6-Diaminoheptanedioate. meso-2,6-Diaminoheptanedioate + NADP+ + H2O <=> L-2-Amino-6-oxoheptanedioate + Ammonia + NADPH + H+ (R02755, EC 1.4.1.16). Catalysed by diaminopimelate dehydrogenase: Bacsa_2579.
  Acetate <=> Acetyl-CoA. ATP + Acetate + CoA <=> AMP + Diphosphate + Acetyl-CoA (R00235, EC 6.2.1.1). Catalysed by acetyl-CoA synthetase: Bacsa_1885.
  5,10-Methylenetetrahydrofolate <=> 5-Methyltetrahydrofolate. 5-Methyltetrahydrofolate + NAD+ <=> 5,10-Methylenetetrahydrofolate + NADH + H+ (R07168, EC 1.5.1.54). Catalysed by methylenetetrahydrofolate reductase (NADH): Bacsa_1384.
  2-Oxo-3-hydroxy-4-phosphobutanoate <=> O-Phospho-4-hydroxy-L-threonine. O-Phospho-4-hydroxy-L-threonine + 2-Oxoglutarate <=> 2-Oxo-3-hydroxy-4-phosphobutanoate + L-Glutamate (R05085, EC 2.6.1.52). Catalysed by phosphoserine aminotransferase: Bacsa_0218.
  Thiamin monophosphate <=> Thiamine. Thiamin monophosphate + H2O <=> Thiamine + Orthophosphate (R02135, EC 3.1.3.1, 3.1.3.100). Catalysed by alkaline phosphatase: Bacsa_2044; ribosome biogenesis GTPase / thiamine phosphate phosphatase: Bacsa_1382.
  7,8-Dihydroneopterin 3'-triphosphate <=> 6-Pyruvoyltetrahydropterin. 7,8-Dihydroneopterin 3'-triphosphate <=> 6-Pyruvoyltetrahydropterin + Triphosphate (R04286, EC 4.2.3.12). Catalysed by 6-pyruvoyltetrahydropterin/6-carboxytetrahydropterin synthase: Bacsa_2503.
  N-Acetyl-D-mannosamine 6-phosphate <=> N-Acetylneuraminate 9-phosphate. N-Acetylneuraminate 9-phosphate + Orthophosphate <=> N-Acetyl-D-mannosamine 6-phosphate + Phosphoenolpyruvate + H2O (R04435, EC 2.5.1.56, 2.5.1.57). Catalysed by sialic acid synthase: Bacsa_3466.
  Ammonia <=> L-Glutamine. ATP + L-Glutamate + Ammonia <=> ADP + Orthophosphate + L-Glutamine (R00253, EC 6.3.1.2). Catalysed by glutamine synthetase: Bacsa_0686, Bacsa_1331.
  (2R)-3-Sulfolactate <=> 3-Sulfopyruvate. (2R)-3-Sulfolactate + NAD+ <=> 3-Sulfopyruvate + NADH + H+ (R07136, EC 1.1.1.37). Catalysed by malate dehydrogenase: Bacsa_2823.
  N-Acetylornithine <=> L-Ornithine. N-Acetylornithine + H2O <=> Acetate + L-Ornithine (R00669, EC 3.5.1.16). Catalysed by acetylornithine deacetylase: Bacsa_2053.
  L-Arginine <=> L-Ornithine + Urea. L-Arginine + H2O <=> L-Ornithine + Urea (R00551, EC 3.5.3.1). Catalysed by arginase: Bacsa_1967.
  L-Tyrosine <=> 3-(4-Hydroxyphenyl)pyruvate. L-Tyrosine + 2-Oxoglutarate <=> 3-(4-Hydroxyphenyl)pyruvate + L-Glutamate (R00734, EC 2.6.1.1, 2.6.1.9). Catalysed by aspartate aminotransferase: Bacsa_0923, Bacsa_3288; histidinol-phosphate aminotransferase: Bacsa_1547.
  O-Phospho-L-homoserine <=> L-Threonine. O-Phospho-L-homoserine + H2O <=> L-Threonine + Orthophosphate (R01466, EC 4.2.3.1). Catalysed by threonine synthase: Bacsa_1378.
  Palmitoyl-CoA <=> 3-Dehydrosphinganine. Palmitoyl-CoA + L-Serine <=> 3-Dehydrosphinganine + CoA + CO2 (R01281, EC 2.3.1.50). Catalysed by serine palmitoyltransferase: Bacsa_0567.
  L-Ribulose 5-phosphate <=> D-Xylulose 5-phosphate (R05850, EC 5.1.3.4). Catalysed by L-ribulose-5-phosphate 4-epimerase: Bacsa_0719.
  L-Serine <=> Pyruvate. L-Serine <=> Pyruvate + Ammonia (R00220, EC 4.3.1.17). Catalysed by L-serine dehydratase: Bacsa_1239.
  8-Amino-7-(carboxyamino)nonanoate <=> Dethiobiotin. 8-Amino-7-(carboxyamino)nonanoate + ATP <=> Dethiobiotin + ADP + Orthophosphate (R12934, EC 6.3.3.3). Catalysed by dethiobiotin synthetase: Bacsa_2831.
  Decaprenol phosphate + UDP-N-acetyl-D-glucosamine <=> GlcNAc-pyrophosphoryldecaprenol. UDP-N-acetyl-D-glucosamine + Decaprenol phosphate <=> UMP + GlcNAc-pyrophosphoryldecaprenol (R12075, EC 2.7.8.35). Catalysed by UDP-GlcNAc:undecaprenyl-phosphate/decaprenyl-phosphate GlcNAc-1-phosphate transferase: Bacsa_2738.
  S-Adenosyl-L-methionine <=> S-Adenosyl-L-homocysteine. S-Adenosyl-L-methionine + DNA cytosine <=> S-Adenosyl-L-homocysteine + 5-Methylcytosine in DNA (R04858, EC 2.1.1.37). Catalysed by DNA (cytosine-5)-methyltransferase 1: Bacsa_1534, Bacsa_1535, Bacsa_1577.
  1D-myo-Inositol 3-phosphate <=> myo-Inositol. 1D-myo-Inositol 3-phosphate + H2O <=> myo-Inositol + Orthophosphate (R01187, EC 3.1.3.25). Catalysed by myo-inositol-1(or 4)-monophosphatase: Bacsa_0618.
  L-Arginine <=> Agmatine. L-Arginine <=> Agmatine + CO2 (R00566, EC 4.1.1.19). Catalysed by arginine decarboxylase: Bacsa_3035.
  3-Deoxy-D-manno-octulosonate 8-phosphate <=> 3-Deoxy-D-manno-octulosonate. 3-Deoxy-D-manno-octulosonate 8-phosphate + H2O <=> 3-Deoxy-D-manno-octulosonate + Orthophosphate (R03350, EC 3.1.3.45). Catalysed by 3-deoxy-D-manno-octulosonate 8-phosphate phosphatase (KDO 8-P phosphatase): Bacsa_0073, Bacsa_2937.
  Sulfate <=> Adenylyl sulfate. ATP + Sulfate <=> Diphosphate + Adenylyl sulfate (R00529, EC 2.7.7.4). Catalysed by sulfate adenylyltransferase subunit 1: Bacsa_3018; sulfate adenylyltransferase subunit 2: Bacsa_3019.
  Adenylyl sulfate <=> 3'-Phosphoadenylyl sulfate. ATP + Adenylyl sulfate <=> ADP + 3'-Phosphoadenylyl sulfate (R00509, EC 2.7.1.25). Catalysed by adenylylsulfate kinase: Bacsa_3020.
  1-Acyl-sn-glycerol 3-phosphate <=> Phosphatidate. Phosphatidate + CoA <=> 1-Acyl-sn-glycerol 3-phosphate + Acyl-CoA (R02241, EC 2.3.1.51). Catalysed by 1-acyl-sn-glycerol-3-phosphate acyltransferase: Bacsa_0195.
  (S)-1-Pyrroline-5-carboxylate <=> L-Proline. L-Proline + NAD+ <=> (S)-1-Pyrroline-5-carboxylate + NADH + H+ (R01248, EC 1.5.1.2). Catalysed by pyrroline-5-carboxylate reductase: Bacsa_2073.
  N-Acetylmuramic acid alpha-1-phosphate <=> UDP-N-acetylmuramate. N-Acetylmuramic acid alpha-1-phosphate + UTP <=> UDP-N-acetylmuramate + Diphosphate (R11025, EC 2.7.7.99). Catalysed by N-acetyl-alpha-D-muramate 1-phosphate uridylyltransferase: Bacsa_0022.
  alpha-D-Glucose 6-phosphate <=> D-Glucose 1-phosphate. D-Glucose 1-phosphate <=> alpha-D-Glucose 6-phosphate (R00959, EC 5.4.2.2). Catalysed by phosphoglucomutase: Bacsa_0861.
  Pectin <=> Pectate. Pectin + n H2O <=> n Methanol + Pectate (R02362, EC 3.1.1.11). Catalysed by pectinesterase: Bacsa_2321, Bacsa_2624, Bacsa_2692.
  L-Arogenate <=> L-Phenylalanine. L-Arogenate <=> L-Phenylalanine + H2O + CO2 (R00691, EC 4.2.1.51). Catalysed by prephenate dehydratase: Bacsa_2908.
  D-Mannose 6-phosphate <=> 3-Deoxy-D-glycero-D-galacto-non-2-ulopyranosonate 9-phosphate. Phosphoenolpyruvate + D-Mannose 6-phosphate + H2O <=> 3-Deoxy-D-glycero-D-galacto-non-2-ulopyranosonate 9-phosphate + Orthophosphate (R11439, EC 2.5.1.132). Catalysed by sialic acid synthase: Bacsa_3466.
  Hexadecanoic acid <=> Palmitoyl-CoA. ATP + Hexadecanoic acid + CoA <=> AMP + Palmitoyl-CoA + Diphosphate (R01280, EC 6.2.1.3). Catalysed by long-chain-fatty-acid---CoA ligase: Bacsa_0194, Bacsa_0938, Bacsa_2054.
  Ubiquinone + NADH + H+ => Ubiquinol + NAD+. Ubiquinone + NADH + H+ + 4 H+ <=> Ubiquinol + NAD+ + 4 H+ (R11945, EC 7.1.1.2). Catalysed by NADH-quinone oxidoreductase subunit A: Bacsa_1767; NADH-quinone oxidoreductase subunit B: Bacsa_1768; NADH-quinone oxidoreductase subunit H: Bacsa_1770; NADH-quinone oxidoreductase subunit I: Bacsa_1771; NADH-quinone oxidoreductase subunit J: Bacsa_1772; NADH-quinone oxidoreductase subunit K: Bacsa_1773; NADH-quinone oxidoreductase subunit L: Bacsa_1774; NADH-quinone oxidoreductase subunit M: Bacsa_1775; NADH-quinone oxidoreductase subunit N: Bacsa_1776; NADH-quinone oxidoreductase subunit C/D: Bacsa_1769.
  D-Ribose 5-phosphate <=> 5-Phospho-alpha-D-ribose 1-diphosphate. ATP + D-Ribose 5-phosphate <=> AMP + 5-Phospho-alpha-D-ribose 1-diphosphate (R01049, EC 2.7.6.1). Catalysed by ribose-phosphate pyrophosphokinase: Bacsa_3604.
  D-Ribose 5-phosphate + D-Glyceraldehyde 3-phosphate + L-Glutamine <=> Pyridoxal phosphate. D-Ribose 5-phosphate + D-Glyceraldehyde 3-phosphate + L-Glutamine <=> Pyridoxal phosphate + L-Glutamate + 3 H2O + Orthophosphate (R10089, EC 4.3.3.6). Catalysed by pyridoxal 5'-phosphate synthase pdxS subunit: Bacsa_2092; pyridoxal 5'-phosphate synthase pdxT subunit: Bacsa_2093.
  2-Oxoadipate <=> Glutaryl-CoA. 2-Oxoadipate + CoA + NAD+ <=> Glutaryl-CoA + CO2 + NADH + H+ (R01933, EC 1.2.1.-). Catalysed by dihydrolipoyl dehydrogenase: Bacsa_2427.
  Malonyl-[acyl-carrier protein] + Hexadecanoyl-[acp] <=> 3-Oxostearoyl-[acp]. Hexadecanoyl-[acp] + Malonyl-[acyl-carrier protein] <=> 3-Oxostearoyl-[acp] + Acyl-carrier protein + CO2 (R07762, EC 2.3.1.179, 2.3.1.41). Catalysed by 3-oxoacyl-[acyl-carrier-protein] synthase I: Bacsa_3278; 3-oxoacyl-[acyl-carrier-protein] synthase II: Bacsa_2234.
  3-Oxostearoyl-[acp] <=> (3R)-3-Hydroxyoctadecanoyl-[acyl-carrier protein]. 3-Oxostearoyl-[acp] + NADPH + H+ <=> (3R)-3-Hydroxyoctadecanoyl-[acyl-carrier protein] + NADP+ (R07763, EC 1.1.1.100). Catalysed by 3-oxoacyl-[acyl-carrier protein] reductase: Bacsa_2971, Bacsa_3283.
  (3R)-3-Hydroxyoctadecanoyl-[acyl-carrier protein] <=> (2E)-Octadecenoyl-[acp]. (3R)-3-Hydroxyoctadecanoyl-[acyl-carrier protein] <=> (2E)-Octadecenoyl-[acp] + H2O (R07764, EC 2.3.1.-, 4.2.1.-). Catalysed by 3-hydroxyacyl-[acyl-carrier-protein] dehydratase: Bacsa_3281.
  (2E)-Octadecenoyl-[acp] <=> Octadecanoyl-[acyl-carrier protein]. (2E)-Octadecenoyl-[acp] + NADH + H+ <=> Octadecanoyl-[acyl-carrier protein] + NAD+ (R07765, EC 1.3.1.9). Catalysed by enoyl-[acyl-carrier protein] reductase I: Bacsa_1662; enoyl-[acyl-carrier protein] reductase II: Bacsa_3602.
  CoA <=> Acyl-carrier protein. CoA + Apo-[acyl-carrier protein] <=> Adenosine 3',5'-bisphosphate + Acyl-carrier protein (R01625, EC 2.7.8.-). Catalysed by 4'-phosphopantetheinyl transferase: Bacsa_2944.
  Propanoyl-CoA <=> Propanoyl phosphate. Propanoyl-CoA + Orthophosphate <=> Propanoyl phosphate + CoA (R00921, EC 2.3.1.8). Catalysed by phosphate acetyltransferase: Bacsa_1728.
  L-Glutamate <=> L-Glutamine. L-Glutamine + H2O <=> L-Glutamate + Ammonia (R00256, EC 6.3.5.5). Catalysed by carbamoyl-phosphate synthase large subunit: Bacsa_2876, Bacsa_3559; carbamoyl-phosphate synthase small subunit: Bacsa_3558.
  2-Oxoglutaramate <=> 2-Oxoglutarate. 2-Oxoglutaramate + H2O <=> 2-Oxoglutarate + Ammonia (R00269, EC 3.5.1.3). Catalysed by omega-amidase: Bacsa_0905.
  L-Glutamate <=> D-Glutamate (R00260, EC 5.1.1.3). Catalysed by glutamate racemase: Bacsa_2090.
  2-Oxoglutarate <=> L-Glutamate. 2 L-Glutamate + NADP+ <=> L-Glutamine + 2-Oxoglutarate + NADPH + H+ (R00114, EC 1.4.1.13). Catalysed by glutamate synthase (NADPH) large chain: Bacsa_2706; glutamate synthase (NADPH) small chain: Bacsa_0135, Bacsa_1818, Bacsa_2705.
  (4R)-4-Hydroxy-2-oxoglutarate <=> L-erythro-4-Hydroxyglutamate. L-erythro-4-Hydroxyglutamate + 2-Oxoglutarate <=> (4R)-4-Hydroxy-2-oxoglutarate + L-Glutamate (R05052, EC 2.6.1.1). Catalysed by aspartate aminotransferase: Bacsa_0923, Bacsa_3288.
  Pyridoxine <=> Pyridoxine phosphate. ATP + Pyridoxine <=> ADP + Pyridoxine phosphate (R01909, EC 2.7.1.35). Catalysed by pyridoxine kinase: Bacsa_0724.
  Glycine <=> L-Threonine. L-Threonine <=> Glycine + Acetaldehyde (R00751, EC 4.1.2.48). Catalysed by threonine aldolase: Bacsa_2505.
  Acetate <=> Acetyl adenylate. ATP + Acetate <=> Diphosphate + Acetyl adenylate (R00316, EC 6.2.1.1). Catalysed by acetyl-CoA synthetase: Bacsa_1885.
  Acetyl adenylate <=> Acetyl-CoA. Acetyl adenylate + CoA <=> AMP + Acetyl-CoA (R00236, EC 6.2.1.1). Catalysed by acetyl-CoA synthetase: Bacsa_1885.

Name of this pathway: Metabolic pathways - Phocaeicola salanitronis
KEGG pathway bsa01100
